KBase model GCF_000022725.1: Phenylalanine, tyrosine and tryptophan biosynthesis
Organism: Bartonella grahamii as4aup
15 reactions and 9 genes.
The model file names no subsystems; reactions are grouped by the subsystem or pathway that their identifiers have in BiGG, VMH, KEGG or MetaCyc, so a group may be only a fragment of its pathway.

- ATP + Shikimate <-> ADP + H+ + 3-phosphoshikimate in the cytosol. ATP:shikimate 3-phosphotransferase (EC 2.7.1.71), encoded by BGR_RS09710.
- Phosphoenolpyruvate + 3-phosphoshikimate <-> Phosphate + 5-O--1-Carboxyvinyl-3-phosphoshikimate in the cytosol. Phosphoenolpyruvate:3-phosphoshikimate 5-O-(1-carboxyvinyl)-transferase (EC 2.5.1.19), encoded by BGR_RS00390.
- 5-O--1-Carboxyvinyl-3-phosphoshikimate -> Phosphate + Chorismate in the cytosol. 5-O-(1-Carboxyvinyl)-3-phosphoshikimate phosphate-lyase (chorismate-forming) (EC 4.2.3.5), encoded by BGR_RS02230.
- L-Glutamine + Chorismate -> Pyruvate + L-Glutamate + H+ + Anthranilate in the cytosol. Chorismate pyruvate-lyase (amino-accepting) (EC 4.1.3.27), no gene assigned.
- Anthranilate + PRPP -> PPi + H+ + N-5-phosphoribosyl-anthranilate in the cytosol. N-(5-Phospho-D-ribosyl)anthranilate:pyrophosphate phosphoribosyl-transferase (EC 2.4.2.18), no gene assigned.
- N-5-phosphoribosyl-anthranilate -> 1-(2-carboxyphenylamino)-1-deoxyribulose 5-phosphate in the cytosol. N-(5-Phospho-beta-D-ribosyl)anthranilate ketol-isomerase (EC 5.3.1.24), no gene assigned.
- H+ + 1-(2-carboxyphenylamino)-1-deoxyribulose 5-phosphate -> H2O + CO2 + Indoleglycerol phosphate in the cytosol. 1-(2-Carboxyphenylamino)-1-deoxy-D-ribulose-5-phosphate carboxy-lyase(cyclizing) (EC 4.1.1.48), no gene assigned.
- Chorismate -> Prephenate in the cytosol. Chorismate pyruvatemutase (EC 5.4.99.5), no gene assigned.
- NAD + Prephenate -> NADH + CO2 + p-hydroxyphenylpyruvate in the cytosol. Prephenate:NAD+ oxidoreductase(decarboxylating) (EC 1.3.1.12), encoded by BGR_RS09620.
- NADP + Prephenate -> NADPH + CO2 + p-hydroxyphenylpyruvate in the cytosol. Prephenate:NADP+ oxidoreductase(decarboxylating) (EC 1.3.1.13), encoded by BGR_RS09620.
- H+ + Prephenate -> H2O + CO2 + Phenylpyruvate in the cytosol. prephenate hydro-lyase (decarboxylating; phenylpyruvate-forming) (EC 4.2.1.51, 4.2.1.91), encoded by BGR_RS01215.
- NADP + Shikimate <-> NADPH + H+ + 3-Dehydroshikimate in the cytosol. Shikimate:NADP+ 3-oxidoreductase (EC 1.1.1.25, 1.1.1.282), encoded by BGR_RS00020.
- H2O + Phosphoenolpyruvate + D-Erythrose4-phosphate -> Phosphate + DAHP in the cytosol. Phosphoenolpyruvate:D-erythrose-4-phosphate C-(1-carboxyvinyl)transferase (phosphate hydrolysing, 2-carboxy-2-oxoethyl-forming) (EC 2.5.1.54, 4.1.2.15), encoded by BGR_RS03505.
- DAHP -> Phosphate + 5-Dehydroquinate in the cytosol. 2-Dehydro-3-deoxy-D-arabino-heptonate 7-phosphate phosphate-lyase (cyclyzing) (EC 4.2.3.4), encoded by BGR_RS09715.
- 5-Dehydroquinate -> H2O + 3-Dehydroshikimate in the cytosol. 3-Dehydroquinate hydro-lyase (EC 4.2.1.10), encoded by BGR_RS00580.